Glycolysis / Gluconeogenesis in an organism or community that the file does not name
Subsystem of 1496.5984.PATRIC.KEGGprot.bhi (csbl/cdifficile_diet_interactions), a genome-scale metabolic model of an organism or community that the file does not name. It holds 28 reactions and 64 genes.
The model file names no subsystems; reactions are grouped by the subsystem or pathway that their identifiers have in BiGG, VMH, KEGG or MetaCyc, so a group may be only a fragment of its pathway.
Gene identifiers with a prefix, such as cdf:CD630_21980, appear to be sequence matches in KEGG and can belong to other species.

1. pyruvate synthase (rxn35453_c), EC 1.2.7.-, 1.2.7.1
   CoA + Pyruvate + 2 Oxidizedferredoxin ⇌ CO2 + Acetyl-CoA + H+ + 2 Reducedferredoxin  (cytosol)
   Genes: cdf:CD630_21980 or cdf:CD630_26820 or pdc:CDIF630_02670 or pdc:CDIF630_02431 or pdc:CDIF630_02671 or cdf:CD630_01170 or pfu:PF1771 or cdf:CD630_01160

2. Acetate--Coa Ligase (Adp-Forming) (rxn31758_c), EC 6.2.1.13
   ATP + CoA + Acetate ⇌ ADP + Phosphate + Acetyl-CoA  (cytosol)
   Genes: tba:TERMP_01316

3. DIHYDLIPACETRANS-RXN (rxn38077_c), EC 2.3.1.12
   Acetyl-CoA + Dihydrolipoamide ⇌ CoA + S-Acetyldihydrolipoamide  (cytosol)
   Genes: cdf:CD630_00380

4. ATP:alpha-D-glucose 6-phosphotransferase (rxn38359_c), EC 2.7.1.1, 2.7.1.2
   ATP + ALPHA-D-GLUCOSE ⇌ 6-O-phosphonato-alpha-D-glucopyranose + ADP + H+  (cytosol)
   Genes: plw:D5F53_09795 or myl:C3E77_01360 or cdf:CD630_24590 or mfla:GO485_10425 or aqt:FN924_15425 or bce:BC0441 or pnr:AT302_01195 or vil:CFK37_10350 or upv:EJN92_03410

5. Protein-N(pai)-phosphohistidine:sugar N(pai)-phosphotransferase (rxn15363_c), EC 2.7.1.69
   Protein N-pros-phosphohistidine + ALPHA-D-GLUCOSE ⇌ Protein histidine + 6-O-phosphonato-alpha-D-glucopyranose  (cytosol)
   Genes: cdf:CD630_26670 or cdf:CD630_30270 or cdf:CD630_25120 or cdf:CD630_25100 or cdf:CD630_30300 or cdf:CD630_31030 or vta:B1055 or pdc:CDIF630_03341

6. Protein-N(pai)-phosphohistidine:sugar N(pai)-phosphotransferase (rxn06860_c), EC 2.7.1.69
   Ursin + Protein N-pros-phosphohistidine ⇌ Arbutin-6P + Protein histidine  (cytosol)
   Genes: sod:Sant_P0089 or cdf:CD630_30270 or cdf:CD630_25120 or cdf:CD630_31030 or pdc:CDIF630_03341

7. Arbutin 6-phosphate glucohydrolase (rxn03481_c), EC 3.2.1.86
   Arbutin-6P + H2O ⇌ Quinol + beta-D-Glucose 6-phosphate  (cytosol)
   Genes: cdc:CD196_2927 or cdf:CD630_08180 or cdf:CD630_31150 or cdf:CD630_31240 or pdc:CDIF630_03362 or cdf:CD630_03890 or cdf:CD630_28820 or cdf:CD630_30960 or cdf:CD630_30950

8. Glucokinase (rxn33404_c), EC 2.7.1.1, 2.7.1.2
   beta-D-Glucose + ATP ⇌ beta-D-Glucose 6-phosphate + ADP + H+  (cytosol)
   Genes: plw:D5F53_09795 or myl:C3E77_01360 or cdf:CD630_24590 or mfla:GO485_10425 or aqt:FN924_15425 or bce:BC0441 or pnr:AT302_01195 or vil:CFK37_10350 or upv:EJN92_03410

9. Salicin 6-phosphate glucohydrolase (rxn03482_c), EC 3.2.1.86
   Salicin-6P + H2O ⇌ Saligenin + beta-D-Glucose 6-phosphate  (cytosol)
   Genes: cdc:CD196_2927 or cdf:CD630_08180 or cdf:CD630_31150 or cdf:CD630_31240 or pdc:CDIF630_03362 or cdf:CD630_03890 or cdf:CD630_28820 or cdf:CD630_30960 or cdf:CD630_30950

10. Glucose-6-Phosphate Isomerase (rxn34220_c), EC 5.1.3.15, 5.3.1.9
   D-glucose-6-phosphate ⇌ beta-D-Glucose 6-phosphate  (cytosol)
   Genes: cdf:CD630_32850

11. Glucose-6-Phosphate Isomerase (rxn33486_c), EC 5.3.1.9
   beta-D-Glucose 6-phosphate ⇌ D-fructose-6-phosphate  (cytosol)
   Genes: cdf:CD630_32850

12. Protein-N(pai)-phosphohistidine:sugar N(pai)-phosphotransferase (rxn06678_c), EC 2.7.1.69
   Salicin + Protein N-pros-phosphohistidine ⇌ Salicin-6P + Protein histidine  (cytosol)
   Genes: sod:Sant_P0089 or cdf:CD630_30270 or cdf:CD630_25120 or cdf:CD630_31030 or pdc:CDIF630_03341

13. RXN-6182 (rxn38399_c), EC 5.3.1.9
   6-O-phosphonato-alpha-D-glucopyranose ⇌ 6-O-phosphonato-beta-D-fructofuranose  (cytosol)
   Genes: cdf:CD630_32850

14. D-fructose 1,6-diphosphatase (rxn30665_c), EC 3.1.3.11
   H2O + 1,6-di-O-phosphonato-beta-D-fructofuranose ⇌ Phosphate + 6-O-phosphonato-beta-D-fructofuranose  (cytosol)
   Genes: cdf:CD630_11910

15. 6-phosphofructokinase (rxn38004_c), EC 2.7.1.11
   ATP + 6-O-phosphonato-beta-D-fructofuranose ⇌ ADP + H+ + 1,6-di-O-phosphonato-beta-D-fructofuranose  (cytosol)
   Genes: cdf:CD630_31100 or cdf:CD630_33950 or pdc:CDIF630_03359

16. 1,6-Diphosphofructose aldolase (rxn38097_c), EC 4.1.2.13
   1,6-di-O-phosphonato-beta-D-fructofuranose ⇌ Glycerone-phosphate + Glyceraldehyde3-phosphate  (cytosol)
   Genes: cdc:CD196_2932 or cdc:CD196_0388

17. Triosephosphate Isomerase (rxn33035_c), EC 5.3.1.1
   Glyceraldehyde3-phosphate ⇌ Glycerone-phosphate  (cytosol)
   Genes: cdf:CD630_31720

18. D-glyceraldehyde 3-phosphate:NADP+ oxidoreductase (rxn00779_c), EC 1.2.1.9
   Glyceraldehyde3-phosphate + H2O + NADP ⇌ 3-Phosphoglycerate + NADPH + 2 H+  (cytosol)
   Genes: cdf:CD630_05800

19. 3-PGK (rxn38257_c), EC 2.7.2.3
   ATP + 3-Phosphoglycerate ⇌ ADP + 1,3-Bisphospho-D-glycerate  (cytosol)
   Genes: dsd:GD606_04755 or cdf:CD630_31730

20. 3-phosphoglyceraldehyde dehydrogenase (rxn38113_c), EC 1.2.1.12, 1.2.1.59
   NAD + Phosphate + Glyceraldehyde3-phosphate ⇌ 1,3-Bisphospho-D-glycerate + NADH + H+  (cytosol)
   Genes: pdc:CDIF630_01964 or cdf:CD630_31740

21. ALCOHOL-DEHYDROG-RXN (rxn38034_c), EC 1.1.1.1, 1.1.1.71
   Ethanol + NAD ⇌ NADH + H+ + Acetaldehyde  (cytosol)
   Genes: pdc:CDIF630_03291 or phy:AJ81_06075 or pdc:CDIF630_03250 or cdf:CD630_03340 or toc:Toce_0214

22. Aldehyde Dehydrogenase, Putative (Aldh) (rxn31362_c), EC 1.2.1.3, 1.2.1.5
   H2O + NAD + Acetaldehyde ⇌ NADH + Acetate + 2 H+  (cytosol)
   Genes: cdf:CD630_22060

23. Enzyme N6-(Dihydrolipoyl)Lysine:Nad+ Oxidoreductase; Dihydrolipoyl Dehydrogenase (rxn31329_c), EC 1.8.1.4
   Dihydrolipoamide-E + NAD ⇌ Enzyme N6-(lipoyl)lysine + NADH + H+  (cytosol)
   Genes: cdf:CD630_07230 or cdf:CD630_00390

24. Itp:Oxaloacetate Carboxy-Lyase (Adding Itp; Phosphoenolpyruvate-Forming) (rxn00519_c), EC 4.1.1.32
   Oxaloacetate + ITP → CO2 + Phosphoenolpyruvate + IDP  (cytosol)
   Genes: tbm:BK010_04020

25. Gtp:Oxaloacetate Carboxy-Lyase (Adding Gtp;Phosphoenolpyruvate-Forming) (rxn00305_c), EC 4.1.1.32
   Oxaloacetate + GTP ⇌ CO2 + GDP + Phosphoenolpyruvate  (cytosol)
   Genes: tbm:BK010_04020

26. 14-3-2-protein (rxn37953_c), EC 4.2.1.11
   2-Phospho-D-glycerate ⇌ H2O + Phosphoenolpyruvate  (cytosol)
   Genes: cdf:CD630_31700

27. Aldose 1-epimerase (rxn34185_c), EC 5.1.3.3
   D-Glucose ⇌ beta-D-Glucose  (cytosol)
   Genes: synp:Syn7502_02178

28. Phosphoglucomutase (rxn33867_c), EC 5.4.2.2, 5.4.2.5
   Glucose-1-phosphate ⇌ D-glucose-6-phosphate  (cytosol)
   Genes: salx:SALLE_v1c03860 or cdf:CD630_15770 or cdf:CD630_27800